One subsystem of AGORA2 Streptococcus agalactiae GB00013, a genome-scale metabolic model of Streptococcus agalactiae GB00013, version 2.01: 5 reactions and 10 genes.

reaction | equation | compartment | EC | gene rule | PMID
S-Alkyl-L-cysteine S-oxide alkyl-sulfenate-lyase | S-Alkyl-L-cysteine S-oxide <=> 2-aminoacrylic acid + Alkyl sulfenate | cytosol | - | WP_000568324.1 or SAG0303_RS113725 | -
thiol-containing-reductant:hydroperoxide oxidoreductase | 2 Aryl thiol + Hydroperoxide <=> H2O + alcohol + Oxidized thiol-containing reductant (R-S-S-R) | cytosol | - | ahpC | -
2-mercaptoethanesulfonate,acetoacetate:NADP+ oxidoreductase | Acetoacetate + Coenzyme M + NADP+ <=> CO2 + NADPH + 2-(2-Oxopropylthio)ethanesulfonate | cytosol | - | WP_000272353.1 | -
Thioredoxin reductase (EC 1.8.1.9) | H+ + NADPH + Oxidized thioredoxin <=> NADP+ + Reduced thioredoxin | cytosol | 1.8.1.9 | SAG0303_RS113340 or SAG0303_RS114130 | -
Thiosulfate thiol sulfurtransferase | 2 Reduced glutathione + thiosulfate(2-) <=> Oxidized glutathione + Hydrogen sulfide + Sulfite | cytosol | - | SAG0303_RS116955 or WP_000173341.1 or WP_000863499.1 or WP_000639602.1 | -

Genes: WP_000568324.1, SAG0303_RS113725, ahpC, WP_000272353.1, SAG0303_RS113340, SAG0303_RS114130, SAG0303_RS116955, WP_000173341.1, WP_000863499.1, WP_000639602.1

Subsystem: Sulfur metabolism